Cardiolipin Biosynthesis CL(16:0/16:1(9Z)/22:5(7Z,10Z,13Z,16Z,19Z)/16:0) (SMP0027094, PW027971)

Organism: Homo sapiens
Category: Metabolite Pathway / Metabolic

Steps:
1. NADH + Dihydroxyacetone phosphate + Hydrogen Ion => NAD + Glycerol 3-phosphate; enzyme: Glycerol-3-phosphate dehydrogenase [NAD(+)], cytoplasmic (GPD1)
2. Palmityl-CoA + Glycerol 3-phosphate => Coenzyme A + LPA(16:0/0:0); enzyme: Glycerol-3-phosphate acyltransferase 1, mitochondrial (GPAM)
3. LPA(16:0/0:0) + Palmitoleyl-CoA => Coenzyme A + PA(16:0/16:1(9Z)); enzyme: 1-acyl-sn-glycerol-3-phosphate acyltransferase epsilon (AGPAT5)
4. Cytidine triphosphate + PA(16:0/16:1(9Z)) => CDP-DG(16:0/16:1(9Z)) + Pyrophosphate; enzyme: Phosphatidate cytidylyltransferase 2 (CDS2); EC 2.7.7.41
5. CDP-DG(16:0/16:1(9Z)) + Glycerol 3-phosphate => PGP(16:0/16:1(9Z)) + Cytidine monophosphate; enzyme: CDP-diacylglycerol--glycerol-3-phosphate 3-phosphatidyltransferase, mitochondrial (PGS1); EC 2.7.8.5
6. PGP(16:0/16:1(9Z)) + Water => PG(16:0/16:1(9Z)) + Phosphate; enzyme: Phosphatidylglycerophosphatase and protein-tyrosine phosphatase 1 (PTPMT1)
7. PG(16:0/16:1(9Z)) + CDP-DG(22:5(7Z,10Z,13Z,16Z,19Z)/16:0) => Cytidine monophosphate + CL(16:0/16:1(9Z)/22:5(7Z,10Z,13Z,16Z,19Z)/16:0); enzyme: Cardiolipin synthase (CRLS1)

Linked pathways:
Glycolysis via Dihydroxyacetone phosphate

Proteins:
Phosphatidate cytidylyltransferase 2 (CDS2, O95674); Cardiolipin synthase (CRLS1, Q9UJA2); CDP-diacylglycerol--glycerol-3-phosphate 3-phosphatidyltransferase, mitochondrial (PGS1, Q32NB8); Glycerol-3-phosphate acyltransferase 1, mitochondrial (GPAM, Q9HCL2); Glycerol-3-phosphate dehydrogenase [NAD(+)], cytoplasmic (GPD1, P21695); Phosphatidylglycerophosphatase and protein-tyrosine phosphatase 1 (PTPMT1, Q8WUK0); 1-acyl-sn-glycerol-3-phosphate acyltransferase epsilon (AGPAT5, Q9NUQ2)

Metabolites:
CDP-DG(16:0/16:1(9Z)); CDP-DG(22:5(7Z,10Z,13Z,16Z,19Z)/16:0); CL(16:0/16:1(9Z)/22:5(7Z,10Z,13Z,16Z,19Z)/16:0); Coenzyme A; Cytidine monophosphate; Cytidine triphosphate; Dihydroxyacetone phosphate; Glycerol 3-phosphate; Hydrogen Ion; LPA(16:0/0:0); NAD; NADH; PA(16:0/16:1(9Z)); PG(16:0/16:1(9Z)); PGP(16:0/16:1(9Z)); Palmitoleyl-CoA; Palmityl-CoA; Phosphate; Pyrophosphate; Water

Description:
Cardiolipin (CL) is an important component of the inner mitochondrial membrane where it constitutes about 20% of the total lipid composition. It is essential for the optimal function of numerous enzymes that are involved in mitochondrial energy metabolism. (Wikipedia) Cardiolipin biosynthesis occurs mainly in the mitochondria, but there also exists an alternative synthesis route for CDP-diacylglycerol that takes place in the endoplasmic reticulum. This second route may supplement this pathway. All membrane-localized enzymes are coloured dark green in the image. First, dihydroxyacetone phosphate (or glycerone phosphate) from glycolysis is used by the cytosolic enzyme glycerol-3-phosphate dehydrogenase [NAD(+)] to synthesize sn-glycerol 3-phosphate. Second, the mitochondrial outer membrane enzyme glycerol-3-phosphate acyltransferase esterifies an acyl-group to the sn-1 position of sn-glycerol 3-phosphate to form 1-acyl-sn-glycerol 3-phosphate (lysophosphatidic acid or LPA). Third, the enzyme 1-acyl-sn-glycerol-3-phosphate acyltransferase converts LPA into phosphatidic acid (PA or 1,2-diacyl-sn-glycerol 3-phosphate) by esterifying an acyl-group to the sn-2 position of the glycerol backbone. PA is then transferred to the inner mitochondrial membrane to continue cardiolipin synthesis. Fourth, magnesium-dependent phosphatidate cytidylyltransferase catalyzes the conversion of PA into CDP-diacylglycerol. Fifth, CDP-diacylglycerol--glycerol-3-phosphate 3-phosphatidyltransferase synthesizes phosphatidylglycerophosphate (PGP). Sixth, phosphatidylglycerophosphatase and protein-tyrosine phosphatase dephosphorylates PGP to form phosphatidylglycerol (PG). Last, cardiolipin synthase catalyzes the synthesis of cardiolipin by transferring a phosphatidyl group from a second CDP-diacylglycerol to PG. It requires a divalent metal cation cofactor.

References:
PMID 16678169, PMID 21173190, PMID 22409430, PMID 18238778, PMID 16460752, PMID 24549054, PMID 7772607, PMID 14702039, PMID 17974005